Cardiolipin Biosynthesis CL(18:1(9Z)/16:1(9Z)/22:6(4Z,7Z,10Z,13Z,16Z,19Z)/18:1(11Z)) (SMP0070846, PW071862)

Organism: Mus musculus
Category: Metabolic
Propagated by homology from PW029827

Summary:
Cardiolipin (CL) is an important component of the inner mitochondrial membrane where it constitutes about 20% of the total lipid composition. It is essential for the optimal function of numerous enzymes that are involved in mitochondrial energy metabolism (Wikipedia). Cardiolipin biosynthesis occurs mainly in the mitochondria, but there also exists an alternative synthesis route for CDP-diacylglycerol that takes place in the endoplasmic reticulum. This second route may supplement this pathway. All membrane-localized enzymes are coloured dark green in the image. First, dihydroxyacetone phosphate (or glycerone phosphate) from glycolysis is used by the cytosolic enzyme glycerol-3-phosphate dehydrogenase [NAD(+)] to synthesize sn-glycerol 3-phosphate. Second, the mitochondrial outer membrane enzyme glycerol-3-phosphate acyltransferase esterifies an acyl-group to the sn-1 position of sn-glycerol 3-phosphate to form 1-acyl-sn-glycerol 3-phosphate (lysophosphatidic acid or LPA). Third, the enzyme 1-acyl-sn-glycerol-3-phosphate acyltransferase converts LPA into phosphatidic acid (PA or 1,2-diacyl-sn-glycerol 3-phosphate) by esterifying an acyl-group to the sn-2 position of the glycerol backbone. PA is then transferred to the inner mitochondrial membrane to continue cardiolipin synthesis. Fourth, magnesium-dependent phosphatidate cytidylyltransferase catalyzes the conversion of PA into CDP-diacylglycerol. Fifth, CDP-diacylglycerol--glycerol-3-phosphate 3-phosphatidyltransferase synthesizes phosphatidylglycerophosphate (PGP). Sixth, phosphatidylglycerophosphatase and protein-tyrosine phosphatase dephosphorylates PGP to form phosphatidylglycerol (PG). Last, cardiolipin synthase catalyzes the synthesis of cardiolipin by transferring a phosphatidyl group from a second CDP-diacylglycerol to PG. It requires a divalent metal cation cofactor.

Steps:
1. NADH + Dihydroxyacetone phosphate + Hydrogen Ion => NAD + Glycerol 3-phosphate; enzyme: Glycerol-3-phosphate dehydrogenase [NAD(+)], cytoplasmic (Gpd1)
2. Oleoyl-CoA + Glycerol 3-phosphate => Coenzyme A + LPA(18:1(9Z)/0:0); enzyme: Glycerol-3-phosphate acyltransferase 1, mitochondrial (Gpam)
3. LPA(18:1(9Z)/0:0) + Palmitoleyl-CoA => Coenzyme A + PA(18:1(9Z)/16:1(9Z)); enzyme: 1-acyl-sn-glycerol-3-phosphate acyltransferase epsilon (Agpat5)
4. Transport: PA(18:1(9Z)/16:1(9Z)) [Mitochondrial Outer Membrane] => PA(18:1(9Z)/16:1(9Z)) [Mitochondrial Inner Membrane]
5. PA(18:1(9Z)/16:1(9Z)) + Cytidine triphosphate => CDP-DG(18:1(9Z)/16:1(9Z)) + Pyrophosphate; enzyme: Phosphatidate cytidylyltransferase 2 (Cds2); EC 2.7.7.41
6. CDP-DG(18:1(9Z)/16:1(9Z)) + Glycerol 3-phosphate => Cytidine monophosphate + PGP(18:1(9Z)/16:1(9Z)); enzyme: CDP-diacylglycerol--glycerol-3-phosphate 3-phosphatidyltransferase, mitochondrial (Pgs1); EC 2.7.8.5
7. PGP(18:1(9Z)/16:1(9Z)) + Water => PG(18:1(9Z)/16:1(9Z)) + Phosphate; enzyme: Phosphatidylglycerophosphatase and protein-tyrosine phosphatase 1 (Ptpmt1)
8. CDP-DG(22:6(4Z,7Z,10Z,13Z,16Z,19Z)/18:1(11Z)) + PG(18:1(9Z)/16:1(9Z)) => Cytidine monophosphate + CL(18:1(9Z)/16:1(9Z)/22:6(4Z,7Z,10Z,13Z,16Z,19Z)/18:1(11Z)); enzyme: Cardiolipin synthase (CMP-forming) (Crls1)

Linked pathways:
Glycolysis via Dihydroxyacetone phosphate

Proteins:
Glycerol-3-phosphate acyltransferase 1, mitochondrial (Gpam, Q61586); Phosphatidylglycerophosphatase and protein-tyrosine phosphatase 1 (Ptpmt1, Q66GT5); CDP-diacylglycerol--glycerol-3-phosphate 3-phosphatidyltransferase, mitochondrial (Pgs1, Q8BHF7); Phosphatidate cytidylyltransferase 2 (Cds2, Q99L43); 1-acyl-sn-glycerol-3-phosphate acyltransferase epsilon (Agpat5, Q9D1E8); Cardiolipin synthase (CMP-forming) (Crls1, Q80ZM8); Glycerol-3-phosphate dehydrogenase [NAD(+)], cytoplasmic (Gpd1, P13707)

Metabolites:
CDP-DG(18:1(9Z)/16:1(9Z)); CDP-DG(22:6(4Z,7Z,10Z,13Z,16Z,19Z)/18:1(11Z)); CL(18:1(9Z)/16:1(9Z)/22:6(4Z,7Z,10Z,13Z,16Z,19Z)/18:1(11Z)); Coenzyme A; Cytidine monophosphate; Cytidine triphosphate; Dihydroxyacetone phosphate; Glycerol 3-phosphate; Hydrogen Ion; LPA(18:1(9Z)/0:0); NAD; NADH; Oleoyl-CoA; PA(18:1(9Z)/16:1(9Z)); PG(18:1(9Z)/16:1(9Z)); PGP(18:1(9Z)/16:1(9Z)); Palmitoleyl-CoA; Phosphate; Pyrophosphate; Water

References:
PMID 22409430